A KEGG organism pathway
Organism: Bifidobacterium longum BXY01 (Prokaryotes > Bacteria > Actinomycetota > Bifidobacterium)
Projected from a reference pathway through KEGG orthologs, so not all of it need apply to this organism.

## Reaction sequence 1
1) Tetrahydrofolate <=> 5,10-Methylenetetrahydrofolate. 5,10-Methylenetetrahydrofolate + Glycine + H2O <=> Tetrahydrofolate + L-Serine (R00945, EC 2.1.2.1). Catalysed by glycine hydroxymethyltransferase: GS08_03485.
2) 5,10-Methylenetetrahydrofolate <=> 5,10-Methenyltetrahydrofolate. 5,10-Methylenetetrahydrofolate + NADP+ <=> 5,10-Methenyltetrahydrofolate + NADPH (R01220, EC 1.5.1.5). Catalysed by methylenetetrahydrofolate dehydrogenase (NADP+) / methenyltetrahydrofolate cyclohydrolase: GS08_03715.
3) 5,10-Methenyltetrahydrofolate <=> 10-Formyltetrahydrofolate. 5,10-Methenyltetrahydrofolate + H2O <=> 10-Formyltetrahydrofolate + H+ (R01655, EC 3.5.4.9). Catalysed by methylenetetrahydrofolate dehydrogenase (NADP+) / methenyltetrahydrofolate cyclohydrolase: GS08_03715.
4) 10-Formyltetrahydrofolate <=> Tetrahydrofolate. Tetrahydrofolate + Formate + ATP <=> ADP + Orthophosphate + 10-Formyltetrahydrofolate (R00943, EC 6.3.4.3). Catalysed by formate--tetrahydrofolate ligase: GS08_00845.

## Further reactions
* 5,10-Methylenetetrahydrofolate <=> Dihydrofolate. dUMP + 5,10-Methylenetetrahydrofolate <=> Dihydrofolate + dTMP (R02101, EC 2.1.1.45). Catalysed by thymidylate synthase: GS08_08615.
* Dihydrofolate <=> Tetrahydrofolate. Tetrahydrofolate + NAD+ <=> Dihydrofolate + NADH + H+ (R00936, EC 1.5.1.3). Catalysed by dihydrofolate reductase: GS08_08610.
* Dihydrofolate <=> Tetrahydrofolate. Tetrahydrofolate + NADP+ <=> Dihydrofolate + NADPH + H+ (R00939, EC 1.5.1.3). Catalysed by dihydrofolate reductase: GS08_08610.
* 5,10-Methylenetetrahydrofolate => 5-Methyltetrahydrofolate. 5-Methyltetrahydrofolate + NAD+ <=> 5,10-Methylenetetrahydrofolate + NADH + H+ (R07168, EC 1.5.1.54). Catalysed by methylenetetrahydrofolate reductase (NADH): GS08_04920.
* Folinic acid => 5,10-Methenyltetrahydrofolate. ATP + Folinic acid + H+ <=> ADP + Orthophosphate + 5,10-Methenyltetrahydrofolate (R02301, EC 6.3.3.2). Catalysed by 5-formyltetrahydrofolate cyclo-ligase: GS08_09245.
* 10-Formyltetrahydrofolate => Tetrahydrofolate. L-Methionyl-tRNA + 10-Formyltetrahydrofolate <=> Tetrahydrofolate + N-Formylmethionyl-tRNA (R03940, EC 2.1.2.9). Catalysed by methionyl-tRNA formyltransferase: GS08_07790.
* 10-Formyltetrahydrofolate <=> Tetrahydrofolate. 10-Formyltetrahydrofolate + 1-(5'-Phosphoribosyl)-5-amino-4-imidazolecarboxamide <=> Tetrahydrofolate + 1-(5'-Phosphoribosyl)-5-formamido-4-imidazolecarboxamide (R04560, EC 2.1.2.3). Catalysed by phosphoribosylaminoimidazolecarboxamide formyltransferase / IMP cyclohydrolase: purH (GS08_05410).
* Folate => Tetrahydrofolate. Tetrahydrofolate + 2 NAD+ <=> Folate + 2 NADH + 2 H+ (R00937, EC 1.5.1.3). Catalysed by dihydrofolate reductase: GS08_08610.
* Folate => Tetrahydrofolate. Tetrahydrofolate + 2 NADP+ <=> Folate + 2 NADPH + 2 H+ (R00940, EC 1.5.1.3). Catalysed by dihydrofolate reductase: GS08_08610.
* Folate <=> Dihydrofolate. Dihydrofolate + NAD+ <=> Folate + NADH + H+ (R02235, EC 1.5.1.3). Catalysed by dihydrofolate reductase: GS08_08610.
* Folate <=> Dihydrofolate. Dihydrofolate + NADP+ <=> Folate + NADPH + H+ (R02236, EC 1.5.1.3). Catalysed by dihydrofolate reductase: GS08_08610.

The pathway described above: One carbon pool by folate - Bifidobacterium longum BXY01
KEGG pathway blx00670
Class: Metabolism > Metabolism of cofactors and vitamins

## Modules complete in this genome
* C1-unit interconversion, prokaryotes (M00140)
